Glyoxylate and dicarboxylate metabolism in Escherichia coli KTE91
Subsystem of AGORA2 Escherichia coli KTE91, a genome-scale metabolic model of Escherichia coli KTE91, version 2.01. It holds 20 reactions and 42 genes.

- 2-Hydroxy-3-oxoadipate + Carbon dioxide ⇌ 2-Oxoglutarate + glyoxylate + proton in the cytosol. 2-Hydroxy-3-oxoadipate glyoxylate-lyase (carboxylating), encoded by A1WA_RS11890.
- 2 glyoxylate + proton → 2-Hydroxy-3-oxopropanoate + Carbon dioxide in the cytosol. glyoxalate carboligase (EC 4.1.1.47), encoded by WP_001347858.1 or A1WA_RS20860.
- 3-hydroxypyruvate ⇌ 2-Hydroxy-3-oxopropanoate in the cytosol. hydroxypyruvate isomerase (EC 5.3.1.22), encoded by WP_000943584.1 or A1WA_RS09620 or A1WA_RS20855.
- 2-Hydroxy-3-oxopropanoate + proton + Nicotinamide adenine dinucleotide - reduced → D-glycerate + Nicotinamide adenine dinucleotide in the cytosol. tartronate semialdehyde reductase irreversible, encoded by (A1WA_RS07245 or A1WA_RS20850 or WP_000765854.1 or WP_001303675.1) or (A1WA_RS20850 or A1WA_RS07245 or WP_001303675.1 or WP_000765854.1).
- ATP + D-glycerate → D-Glycerate 2-phosphate + ADP + proton in the cytosol. Glycerate Kinase (EC 2.7.1.165, 2.7.1.31), encoded by WP_000789751.1 or A1WA_RS15420 or A1WA_RS10980.
- 2-Hydroxy-3-oxopropanoate + proton + Nicotinamide adenine dinucleotide phosphate - reduced ⇌ D-glycerate + Nicotinamide adenine dinucleotide phosphate in the cytosol. tartronate semialdehyde reductase, NADP (EC 1.1.1.60), encoded by (WP_000765854.1 or WP_001303675.1 or A1WA_RS07245 or A1WA_RS20850) or (WP_000765854.1 or WP_001303675.1 or A1WA_RS07245 or A1WA_RS20850).
- glyoxylate + Water + Nicotinamide adenine dinucleotide → 2 proton + Nicotinamide adenine dinucleotide - reduced + oxalate(2-) in the cytosol. Glyoxylate Oxidase, encoded by WP_000115948.1 or WP_001075690.1 or WP_000153502.1 or WP_000183978.1 or WP_000138621.1.
- Coenzyme A + proton + L-malate ⇌ Acetyl-CoA + glyoxylate + Water in the cytosol. Glyoxylate synthase, reversible (EC 2.3.3.9), encoded by 1182694.3.3234_45.peg or 1182694.3.4298_44.peg.
- Formate + Nicotinamide adenine dinucleotide → Carbon dioxide + Nicotinamide adenine dinucleotide - reduced in the cytosol. Formate Dehydrogenase (EC 1.2.1.2), encoded by A1WA_RS16170 or (A1WA_RS16185 or A1WA_RS16180) or A1WA_RS16175 or A1WA_RS16045 or (A1WA_RS03485 or A1WA_RS03480) or A1WA_RS03495 or A1WA_RS03490 or A1WA_RS03475.
- glycolaldehyde + Water + Nicotinamide adenine dinucleotide ⇌ glycolate + 2 proton + Nicotinamide adenine dinucleotide - reduced in the cytosol. Glycolaldehyde dehydrogenase (EC 1.2.1.21), encoded by A1WA_RS16465.
- glycolate + O2 → glyoxylate + Hydrogen peroxide in the cytosol. Glycolate oxidase (EC 1.1.3.15), encoded by WP_000026117.1 or (A1WA_RS07945 and unknown gene).
- glycolate + Ubiquinone-8 → glyoxylate + Ubiquinol-8 in the cytosol. Glycolate oxidase (EC 1.1.3.15), encoded by A1WA_RS07955 and A1WA_RS07945 and A1WA_RS07950.
- glycolate + Menaquinone 8 → glyoxylate + Menaquinol 8 in the cytosol. Glycolate oxidase (EC 1.1.3.15), encoded by A1WA_RS07950 and A1WA_RS07945 and A1WA_RS07955.
- 2-Demethylmenaquinone 8 + glycolate → 2-Demethylmenaquinol 8 + glyoxylate in the cytosol. Glycolate oxidase (EC 1.1.3.15), encoded by A1WA_RS07950 and A1WA_RS07945 and A1WA_RS07955.
- proton + (S)-lactaldehyde + Nicotinamide adenine dinucleotide - reduced ⇌ (S)-propane-1,2-diol + Nicotinamide adenine dinucleotide in the cytosol. lacaldehyde reductase (S-propane-1,2-diol forming) (EC 1.1.1.77), encoded by (A1WA_RS09295 or WP_000013588.1) or (A1WA_RS09295 or WP_000013588.1).
- 2-phosphonatoglycolate(3-) + Water → glycolate + hydrogenphosphate in the cytosol. Phosphoglycolate Phosphatase (EC 3.1.3.18), encoded by WP_001031706.1 or A1WA_RS06100.
- proton + L-tartrate → Carbon dioxide + D-glycerate in the cytosol. (R,R)-tartrate carboxy-lyase (D-glycerate-forming), irreversible, encoded by A1WA_RS14645 and A1WA_RS14645.
- L-tartrate → Water + Oxaloacetate in the cytosol. L(+)-tartrate dehydratase (EC 4.2.1.32), encoded by A1WA_RS07540 or A1WA_RS07545.
- Nicotinamide adenine dinucleotide + L-tartrate ⇌ proton + Nicotinamide adenine dinucleotide - reduced + Oxaloglycolate in the cytosol. tartrate dehydrogenase (EC 1.1.1.93), encoded by (A1WA_RS14645 and A1WA_RS14645) or A1WA_RS14645.
- Nicotinamide adenine dinucleotide + meso-Tartrate ⇌ proton + Nicotinamide adenine dinucleotide - reduced + Oxaloglycolate in the cytosol. meso-Tartaric acid:NAD+ oxidoreductase (EC 1.1.1.93), encoded by (A1WA_RS14645 and A1WA_RS14645) or A1WA_RS14645.